One subsystem of AGORA2 Streptococcus mutans G123, a genome-scale metabolic model of Streptococcus mutans G123, version 2.01: 129 reactions and 39 genes.

reaction | equation | compartment | EC | gene rule | PMID
14-methyl-hexa-decanoyl-ACP[acyl-carrier-protein] transferase | 14-methyl-hexa-decanoyl-ACP + Coenzyme A ⇌ acyl carrier protein + fa12coa,Anteiso-C17:0 CoA Anteisoheptadecanoyl-CoA | cytosol | 2.3.1.180 | WP_002277716.1 or SMU61_RS03180 or SMU61_RS03095 or SMU61_RS06810 or SMU61_RS03185 | -
2-methylbutanoyl-CoA[acyl-carrier-protein] transferase | 2-methylbutanoyl-CoA(4-) + acyl carrier protein ⇌ 2-methylbutanoyl-ACP,2-methylbutyryl-ACP + Coenzyme A | cytosol | 2.3.1.180 | SMU61_RS03185 or SMU61_RS06810 or SMU61_RS03180 or SMU61_RS03095 or WP_002277716.1 | -
12-methyl-tetra-decanoyl-ACP[acyl-carrier-protein] transferase | 12-methyl-tetra-decanoyl-ACP + Coenzyme A ⇌ acyl carrier protein + fa4coa,Anteiso-C15:0 CoA Anteisopentadecanoyl-CoA | cytosol | 2.3.1.180 | SMU61_RS03185 or SMU61_RS06810 or SMU61_RS03095 or SMU61_RS03180 or WP_002277716.1 | -
2-methylpropionyl-CoA[acyl-carrier-protein] transferase | acyl carrier protein + isobutyryl-CoA(4-) ⇌ 2-methylpropionyl-ACP,isobutyryl-ACP + Coenzyme A | cytosol | 2.3.1.180 | SMU61_RS03095 or SMU61_RS03180 or WP_002277716.1 or SMU61_RS03185 or SMU61_RS06810 | -
14-methyl-pentadecanoyl-ACP[acyl-carrier-protein] transferase | 14-methyl-pentadecanoyl-ACP + Coenzyme A ⇌ acyl carrier protein + fa6coa,Iso-C16:0 CoA Isohexadecanoyl-CoA | cytosol | 2.3.1.180 | WP_002277716.1 or SMU61_RS03095 or SMU61_RS03180 or SMU61_RS06810 or SMU61_RS03185 | -
15-methyl-hexa-decanoyl-ACP[acyl-carrier-protein] transferase | 15-methyl-hexa-decanoyl-ACP + Coenzyme A ⇌ acyl carrier protein + fa11coa, Iso-C17:0 CoA Isoheptadecanoyl-CoA | cytosol | 2.3.1.180 | SMU61_RS06810 or SMU61_RS03185 or WP_002277716.1 or SMU61_RS03180 or SMU61_RS03095 | -
13-methyl-tetra-decanoyl-ACP[acyl-carrier-protein] transferase | 13-methyl-tetra-decanoyl-ACP + Coenzyme A ⇌ acyl carrier protein + fa3coa,Iso-C15:0 CoA Isopentadecanoyl-CoA | cytosol | 2.3.1.180 | SMU61_RS03185 or SMU61_RS06810 or WP_002277716.1 or SMU61_RS03180 or SMU61_RS03095 | -
12-methyl-tridecanoyl-ACP[acyl-carrier-protein] transferase | 12-methyl-tridecanoyl-ACP + Coenzyme A ⇌ acyl carrier protein + fa1coa,Iso-C14:0 CoA Isotetradecanoyl-CoA | cytosol | 2.3.1.180 | SMU61_RS06810 or SMU61_RS03185 or SMU61_RS03180 or SMU61_RS03095 or WP_002277716.1 | -
3-methylbutanoyl-CoA[acyl-carrier-protein] transferase | acyl carrier protein + Isovaleryl-CoA ⇌ 3-methylbutanoyl-ACP,isovaleryl-ACP + Coenzyme A | cytosol | 2.3.1.180 | WP_002277716.1 or SMU61_RS03180 or SMU61_RS03095 or SMU61_RS03185 or SMU61_RS06810 | -
hexadecanoyl-ACP[acyl-carrier-protein] transferase | Coenzyme A + Palmitoyl-ACP (n-C16:0ACP) ⇌ acyl carrier protein + Palmitoyl-CoA (n-C16:0CoA) | cytosol | 2.3.1.180 | SMU61_RS03095 or SMU61_RS03180 or WP_002277716.1 or SMU61_RS06810 or SMU61_RS03185 | -
stearyl-ACP[acyl-carrier-protein] transferase | Coenzyme A + Octadecanoyl-ACP (n-C18:0ACP) ⇌ acyl carrier protein + Stearoyl-CoA (n-C18:0CoA) | cytosol | 2.3.1.180 | SMU61_RS03180 or SMU61_RS03095 or WP_002277716.1 or SMU61_RS06810 or SMU61_RS03185 | -
tetradecanoyl-ACP[acyl-carrier-protein] transferase | Coenzyme A + Myristoyl-ACP (n-C14:0ACP) ⇌ acyl carrier protein + Tetradecanoyl-CoA (n-C14:0CoA) | cytosol | 2.3.1.180 | SMU61_RS03095 or SMU61_RS03180 or WP_002277716.1 or SMU61_RS03185 or SMU61_RS06810 | -
myristoyl-1-acylglycerol-3-phosphate O-acyltransferase | 1-tetradecanoyl-sn-glycerol 3-phosphate + Tetradecanoyl-CoA (n-C14:0CoA) → Coenzyme A + 1,2-ditetradecanoyl-sn-glycerol 3-phosphate | cytosol | 2.3.1.51 | WP_002261917.1 or SMU61_RS04990 | -
CDP-diacylglycerol synthetase (n-C14:0) | CTP + proton + 1,2-ditetradecanoyl-sn-glycerol 3-phosphate → CDP-1,2-ditetradecanoylglycerol + Diphosphate | cytosol | 2.7.7.41 | SMU61_RS05220 or I6L88_RS00795 [WP_002263519.1] | -
Phosphatidylglycerol synthase (n-C14:0) | CDP-1,2-ditetradecanoylglycerol + Glycerol 3-phosphate → CMP + proton + Phosphatidylglycerophosphate (ditetradecanoyl, n-C14:0) | cytosol | 2.7.8.5 | SMU61_RS04230 or WP_002283221.1 | -
phosphatidylglycerol phosphate phosphatase (n-C14:0) | Water + Phosphatidylglycerophosphate (ditetradecanoyl, n-C14:0) → Phosphatidylglycerol (ditetradecanoyl, n-C14:0) + hydrogenphosphate | cytosol | 3.1.3.27 | SMU61_RS01815 | -
myristoyl-cardiolipin synthase | 2 Phosphatidylglycerol (ditetradecanoyl, n-C14:0) ⇌ cardiolipin (tetratetradecanoyl, n-C14:0) + Glycerol | cytosol | 2.7.8.- | SMU61_RS05875 | -
palmitoyl-cardiolipin synthase | 2 Phosphatidylglycerol (dihexadecanoyl, n-C16:0) ⇌ cardiolipin (tetrahexadecanoyl, n-C16:0) + Glycerol | cytosol | 2.7.8.- | SMU61_RS05875 | -
stearoyl-cardiolipin synthase | 2 Phosphatidylglycerol (dioctadecanoyl, n-C18:0) ⇌ cardiolipin (tetraoctadecanoyl, n-C18:0) + Glycerol | cytosol | 2.7.8.- | SMU61_RS05875 | -
anteisopentadecanoyl-cardiolipin synthase | 2 Phosphatidylglycerol (12-methyl-tetradecanoyl, anteiso-C15) ⇌ cardiolipin (12-methyl-tetradecanoyl, anteiso-C15) + Glycerol | cytosol | 2.7.8.- | SMU61_RS05875 | -
anteisoheptadecanoyl-cardiolipin synthase | 2 Phosphatidylglycerol (14-methyl-hexadecanoyl, anteiso-C17) ⇌ cardiolipin (14-methyl-hexadecanoyl, anteiso-C17) + Glycerol | cytosol | 2.7.8.- | SMU61_RS05875 | -
isotetradecanoyl-cardiolipin synthase | 2 Phosphatidylglycerol (12-methyltridecanoyl, iso-C14) ⇌ cardiolipin (12-methyl-tridecanoyl, iso-C14) + Glycerol | cytosol | 2.7.8.- | SMU61_RS05875 | -
isopentadecanoyl-cardiolipin synthase | 2 Phosphatidylglycerol (13-methyltetradecanoyl, iso-C15) ⇌ cardiolipin (13-methyl-tetradecanoyl, iso-C15) + Glycerol | cytosol | 2.7.8.- | SMU61_RS05875 | -
isohexadecanoyl-cardiolipin synthase | 2 Phosphatidylglycerol (14-methylpentadecanoyl, iso-C16) ⇌ cardiolipin (14-methyl-pentadecanoyl, iso-C16) + Glycerol | cytosol | 2.7.8.- | SMU61_RS05875 | -
isoheptadecanoyl-cardiolipin synthase | 2 Phosphatidylglycerol (15-methyl-hexadecanoyl, iso-C17) ⇌ cardiolipin (15-methyl-hexadecanoyl, iso-C17) + Glycerol | cytosol | 2.7.8.- | SMU61_RS05875 | -
Glycerol dehydrogenase | Glycerol + Nicotinamide adenine dinucleotide → glycerone + proton + Nicotinamide adenine dinucleotide - reduced | cytosol | 1.1.1.6 | (I6L88_RS06615 [WP_002263029.1] or SMU61_RS00460 or WP_002283356.1 or SMU61_RS09135) or (SMU61_RS09135 or WP_002283356.1 or SMU61_RS00460 or I6L88_RS06615 [WP_002263029.1]) | -
stearoyl-1-acylglycerol-3-phosphate O-acyltransferase | 1-octadecanoyl-sn-glycerol 3-phosphate + Stearoyl-CoA (n-C18:0CoA) → Coenzyme A + 1,2-dioctadecanoyl-sn-glycerol 3-phosphate | cytosol | 2.3.1.51 | WP_002261917.1 or SMU61_RS04990 | -
CDP-diacylglycerol synthetase (n-C18:0) | CTP + proton + 1,2-dioctadecanoyl-sn-glycerol 3-phosphate → CDP-1,2-dioctadecanoylglycerol + Diphosphate | cytosol | 2.7.7.41 | SMU61_RS05220 or I6L88_RS00795 [WP_002263519.1] | -
Phosphatidylglycerol synthase (n-C18:0) | CDP-1,2-dioctadecanoylglycerol + Glycerol 3-phosphate → CMP + proton + Phosphatidylglycerophosphate (dioctadecanoyl, n-C18:0) | cytosol | 2.7.8.5 | SMU61_RS04230 or WP_002283221.1 | -
phosphatidylglycerol phosphate phosphatase (n-C18:0) | Water + Phosphatidylglycerophosphate (dioctadecanoyl, n-C18:0) → Phosphatidylglycerol (dioctadecanoyl, n-C18:0) + hydrogenphosphate | cytosol | 3.1.3.27 | SMU61_RS01815 | -
Phosphatidylserine syntase (n-C18:0) | CDP-1,2-dioctadecanoylglycerol + L-serine → CMP + proton + phosphatidylserine (dioctadecanoyl, n-C18:0) | cytosol | 2.7.8.8 | - | -
Phosphatidylserine decarboxylase (n-C18:0) | proton + phosphatidylserine (dioctadecanoyl, n-C18:0) → Carbon dioxide + phosphatidylethanolamine (dioctadecanoyl, n-C18:0) | cytosol | 4.1.1.65 | - | -
Phosphatidate phosphatase (n-C18:0) | Water + 1,2-dioctadecanoyl-sn-glycerol 3-phosphate → 1,2-Diacyl-sn-glycerol (dioctadecanoyl, n-C18:0) + hydrogenphosphate | cytosol | 3.1.3.4 | - | -
diacylglycerol kinase (n-C18:0) | 1,2-Diacyl-sn-glycerol (dioctadecanoyl, n-C18:0) + ATP → ADP + proton + 1,2-dioctadecanoyl-sn-glycerol 3-phosphate | cytosol | 2.7.1.107 | I6L88_RS02015 [WP_002262954.1] or SMU61_RS04120 | -
palmitoyl-1-acylglycerol-3-phosphate O-acyltransferase | 1-hexadecanoyl-sn-glycerol 3-phosphate + Palmitoyl-CoA (n-C16:0CoA) → Coenzyme A + 1,2-dihexadecanoyl-sn-glycerol 3-phosphate | cytosol | 2.3.1.51 | SMU61_RS04990 or WP_002261917.1 | -
CDP-diacylglycerol synthetase (n-C16:0) | CTP + proton + 1,2-dihexadecanoyl-sn-glycerol 3-phosphate → CDP-1,2-dihexadecanoylglycerol + Diphosphate | cytosol | 2.7.7.41 | SMU61_RS05220 or I6L88_RS00795 [WP_002263519.1] | -
Phosphatidylglycerol synthase (n-C16:0) | CDP-1,2-dihexadecanoylglycerol + Glycerol 3-phosphate → CMP + proton + Phosphatidylglycerophosphate (dihexadecanoyl, n-C16:0) | cytosol | 2.7.8.5 | SMU61_RS04230 or WP_002283221.1 | -
phosphatidylglycerol phosphate phosphatase (n-C16:0) | Water + Phosphatidylglycerophosphate (dihexadecanoyl, n-C16:0) → Phosphatidylglycerol (dihexadecanoyl, n-C16:0) + hydrogenphosphate | cytosol | 3.1.3.27 | SMU61_RS01815 | -
isotetradecanoyl-1-acylglycerol-3-phosphate O-acyltransferase | 1-isotetradecanoyl-sn-glycerol 3-phosphate (12-methyl-tridecanoyl, iso-C14) + fa1coa,Iso-C14:0 CoA Isotetradecanoyl-CoA → Coenzyme A + proton + 1,2-diisotetradecanoyl-sn-glycerol 3-phosphate (12-methyl-tridecanoyl, iso-C14) | cytosol | 2.3.1.51 | SMU61_RS04990 or WP_002261917.1 | -
isotetradecanoyl-phosphatidate cytidylyltransferase | CTP + proton + 1,2-diisotetradecanoyl-sn-glycerol 3-phosphate (12-methyl-tridecanoyl, iso-C14) → CDP-1,2-diisotetradecanoylglycerol (12-methyl-tridecanoyl, iso-C14) + Diphosphate | cytosol | 2.7.7.41 | I6L88_RS00795 [WP_002263519.1] or SMU61_RS05220 | -
isotetradecanoyl-CDPdiacylglycerolsn-glycerol-3-phosphate 3-phosphatidyltransferase | CDP-1,2-diisotetradecanoylglycerol (12-methyl-tridecanoyl, iso-C14) + Glycerol 3-phosphate → CMP + proton + Phosphatidylglycerophosphate (12-methyltridecanoyl, iso-C14) | cytosol | 2.7.8.5 | WP_002283221.1 or SMU61_RS04230 | -
isotetradecanoyl-Phosphatidylglycerophosphate phosphohydrolase | Water + Phosphatidylglycerophosphate (12-methyltridecanoyl, iso-C14) → Phosphatidylglycerol (12-methyltridecanoyl, iso-C14) + hydrogenphosphate | cytosol | 3.1.3.27 | SMU61_RS01815 | -
isotetradecanoyl-glycerol-3-phosphate O-acyltransferase | Glycerol 3-phosphate + proton + fa1coa,Iso-C14:0 CoA Isotetradecanoyl-CoA → 1-isotetradecanoyl-sn-glycerol 3-phosphate (12-methyl-tridecanoyl, iso-C14) + Coenzyme A | cytosol | 2.3.1.15 | WP_002268210.1 or (SMU61_RS03995 and SMU61_RS03810) | -
isopentadecanoyl-1-acylglycerol-3-phosphate O-acyltransferase | 1-isopentadecanoyl-sn-glycerol 3-phosphate (13-methyl-tetradecanoyl, iso-C15) + fa3coa,Iso-C15:0 CoA Isopentadecanoyl-CoA → Coenzyme A + proton + 1,2-diisopentadecanoyl-sn-glycerol 3-phosphate (13-methyl-tetradecanoyl, iso-C15) | cytosol | 2.3.1.51 | SMU61_RS04990 or WP_002261917.1 | -
isopentadecanoyl-phosphatidate cytidylyltransferase | CTP + proton + 1,2-diisopentadecanoyl-sn-glycerol 3-phosphate (13-methyl-tetradecanoyl, iso-C15) → CDP-1,2-diisopentadecanoylglycerol (13-methyl-tetradecanoyl, iso-C15) + Diphosphate | cytosol | 2.7.7.41 | SMU61_RS05220 or I6L88_RS00795 [WP_002263519.1] | -
isopentadecanoyl-CDPdiacylglycerolsn-glycerol-3-phosphate 3-phosphatidyltransferase | CDP-1,2-diisopentadecanoylglycerol (13-methyl-tetradecanoyl, iso-C15) + Glycerol 3-phosphate → CMP + proton + Phosphatidylglycerophosphate (13-methyltetradecanoyl, iso-C15) | cytosol | 2.7.8.5 | WP_002283221.1 or SMU61_RS04230 | -
isopentadecanoyl-Phosphatidylglycerophosphate phosphohydrolase | Water + Phosphatidylglycerophosphate (13-methyltetradecanoyl, iso-C15) → Phosphatidylglycerol (13-methyltetradecanoyl, iso-C15) + hydrogenphosphate | cytosol | 3.1.3.27 | SMU61_RS01815 | -
isopentadecanoyl-glycerol-3-phosphate O-acyltransferase | Glycerol 3-phosphate + proton + fa3coa,Iso-C15:0 CoA Isopentadecanoyl-CoA → 1-isopentadecanoyl-sn-glycerol 3-phosphate (13-methyl-tetradecanoyl, iso-C15) + Coenzyme A | cytosol | 2.3.1.15 | WP_002268210.1 or (SMU61_RS03810 and SMU61_RS03995) | -
isoheptadecanoyl-1-acylglycerol-3-phosphate O-acyltransferase | 1-isoheptadecanoyl-sn-glycerol 3-phosphate (15-methyl-hexadecanoyl, iso-C17) + fa11coa, Iso-C17:0 CoA Isoheptadecanoyl-CoA → Coenzyme A + 1,2-diisoheptadecanoyl-sn-glycerol 3-phosphate (15-methyl-hexadecanoyl, iso-C17) | cytosol | 2.3.1.51 | SMU61_RS04990 or WP_002261917.1 | -
isoheptadecanoyl-phosphatidate cytidylyltransferase | CTP + proton + 1,2-diisoheptadecanoyl-sn-glycerol 3-phosphate (15-methyl-hexadecanoyl, iso-C17) → CDP-1,2-diisoheptadecanoylglycerol (15-methyl-hexadecanoyl, iso-C17) + Diphosphate | cytosol | 2.7.7.41 | I6L88_RS00795 [WP_002263519.1] or SMU61_RS05220 | -
isoheptadecanoyl-CDPdiacylglycerolsn-glycerol-3-phosphate 3-phosphatidyltransferase | CDP-1,2-diisoheptadecanoylglycerol (15-methyl-hexadecanoyl, iso-C17) + Glycerol 3-phosphate → CMP + proton + Phosphatidylglycerophosphate (15-methyl-hexadecanoyl, iso-C17) | cytosol | 2.7.8.5 | WP_002283221.1 or SMU61_RS04230 | -
isoheptadecanoyl-Phosphatidylglycerophosphate phosphohydrolase | Water + Phosphatidylglycerophosphate (15-methyl-hexadecanoyl, iso-C17) → Phosphatidylglycerol (15-methyl-hexadecanoyl, iso-C17) + hydrogenphosphate | cytosol | 3.1.3.27 | SMU61_RS01815 | -
isoheptadecanoyl-CDPdiacylglycerol-serine O-phosphatidyltransferase | CDP-1,2-diisoheptadecanoylglycerol (15-methyl-hexadecanoyl, iso-C17) + L-serine → CMP + proton + Phosphatidylserine (15-methyl-hexadecanoyl, iso-C17) | cytosol | 2.7.8.8 | - | -
isoheptadecanoyl-phosphatidylserine decarboxylase | proton + Phosphatidylserine (15-methyl-hexadecanoyl, iso-C17) → Carbon dioxide + Phosphatidylethanolamine (15-methyl-hexadecanoyl, iso-C17) | cytosol | 4.1.1.65 | - | -
isoheptadecanoyl-phosphatidic acid phosphatase | Water + 1,2-diisoheptadecanoyl-sn-glycerol 3-phosphate (15-methyl-hexadecanoyl, iso-C17) → 1,2-Diisoheptadecanoyl-sn-glycerol + hydrogenphosphate | cytosol | 3.1.3.4 | - | -
isoheptadecanoyl-Diacylglycerol kinase | 1,2-Diisoheptadecanoyl-sn-glycerol + ATP → ADP + proton + 1,2-diisoheptadecanoyl-sn-glycerol 3-phosphate (15-methyl-hexadecanoyl, iso-C17) | cytosol | 2.7.1.107 | SMU61_RS04120 or I6L88_RS02015 [WP_002262954.1] | -
isoheptadecanoyl-glycerol-3-phosphate O-acyltransferase | Glycerol 3-phosphate + fa11coa, Iso-C17:0 CoA Isoheptadecanoyl-CoA → 1-isoheptadecanoyl-sn-glycerol 3-phosphate (15-methyl-hexadecanoyl, iso-C17) + Coenzyme A | cytosol | 2.3.1.15 | WP_002268210.1 or (SMU61_RS03810 and SMU61_RS03995) | -
isohexadecanoyl-1-acylglycerol-3-phosphate O-acyltransferase | 1-isohexadecanoyl-sn-glycerol 3-phosphate (14-methyl-pentadecanoyl, iso-C16) + fa6coa,Iso-C16:0 CoA Isohexadecanoyl-CoA → Coenzyme A + proton + 1,2-diisohexadecanoyl-sn-glycerol 3-phosphate (14-methyl-pentadecanoyl, iso-C16) | cytosol | 2.3.1.51 | SMU61_RS04990 or WP_002261917.1 | -
isohexadecanoyl-phosphatidate cytidylyltransferase | CTP + proton + 1,2-diisohexadecanoyl-sn-glycerol 3-phosphate (14-methyl-pentadecanoyl, iso-C16) → CDP-1,2-diisohexadecanoylglycerol (14-methyl-pentadecanoyl, iso-C16) + Diphosphate | cytosol | 2.7.7.41 | SMU61_RS05220 or I6L88_RS00795 [WP_002263519.1] | -
isohexadecanoyl-CDPdiacylglycerolsn-glycerol-3-phosphate 3-phosphatidyltransferase | CDP-1,2-diisohexadecanoylglycerol (14-methyl-pentadecanoyl, iso-C16) + Glycerol 3-phosphate → CMP + proton + Phosphatidylglycerophosphate (14-methylpentadecanoyl, iso-C16) | cytosol | 2.7.8.5 | SMU61_RS04230 or WP_002283221.1 | -
isohexadecanoyl-Phosphatidylglycerophosphate phosphohydrolase | Water + Phosphatidylglycerophosphate (14-methylpentadecanoyl, iso-C16) → Phosphatidylglycerol (14-methylpentadecanoyl, iso-C16) + hydrogenphosphate | cytosol | 3.1.3.27 | SMU61_RS01815 | -
isohexadecanoyl-glycerol-3-phosphate O-acyltransferase | Glycerol 3-phosphate + proton + fa6coa,Iso-C16:0 CoA Isohexadecanoyl-CoA → 1-isohexadecanoyl-sn-glycerol 3-phosphate (14-methyl-pentadecanoyl, iso-C16) + Coenzyme A | cytosol | 2.3.1.15 | WP_002268210.1 or (SMU61_RS03810 and SMU61_RS03995) | -
anteisopentadecanoyl-1-acylglycerol-3-phosphate O-acyltransferase | 1-anteisopentadecanoyl-sn-glycerol 3-phosphate (12-methyl-tetradecanoyl, anteiso-C15) + fa4coa,Anteiso-C15:0 CoA Anteisopentadecanoyl-CoA → Coenzyme A + proton + 1,2-dianteisopentadecanoyl-sn-glycerol 3-phosphate (12-methyl-tetradecanoyl, anteiso-C15) | cytosol | 2.3.1.51 | WP_002261917.1 or SMU61_RS04990 | -
anteisopentadecanoyl-phosphatidate cytidylyltransferase | CTP + proton + 1,2-dianteisopentadecanoyl-sn-glycerol 3-phosphate (12-methyl-tetradecanoyl, anteiso-C15) → CDP-1,2-dianteisopentadecanoylglycerol (12-methyl-tetradecanoyl, anteiso-C15) + Diphosphate | cytosol | 2.7.7.41 | I6L88_RS00795 [WP_002263519.1] or SMU61_RS05220 | -
anteisopentadecanoyl-CDPdiacylglycerolsn-glycerol-3-phosphate 3-phosphatidyltransferase | CDP-1,2-dianteisopentadecanoylglycerol (12-methyl-tetradecanoyl, anteiso-C15) + Glycerol 3-phosphate → CMP + proton + Phosphatidylglycerophosphate (12-methyl-tetradecanoyl, anteiso-C15) | cytosol | 2.7.8.5 | WP_002283221.1 or SMU61_RS04230 | -
anteisopentadecanoyl-Phosphatidylglycerophosphate phosphohydrolase | Water + Phosphatidylglycerophosphate (12-methyl-tetradecanoyl, anteiso-C15) → Phosphatidylglycerol (12-methyl-tetradecanoyl, anteiso-C15) + hydrogenphosphate | cytosol | 3.1.3.27 | SMU61_RS01815 | -
anteisopentadecanoyl-glycerol-3-phosphate O-acyltransferase | fa4coa,Anteiso-C15:0 CoA Anteisopentadecanoyl-CoA + Glycerol 3-phosphate + proton → 1-anteisopentadecanoyl-sn-glycerol 3-phosphate (12-methyl-tetradecanoyl, anteiso-C15) + Coenzyme A | cytosol | 2.3.1.15 | WP_002268210.1 or (SMU61_RS03995 and SMU61_RS03810) | -
anteisoheptadecanoyl-1-acylglycerol-3-phosphate O-acyltransferase | 1-anteisoheptadecanoyl-sn-glycerol 3-phosphate (14-methyl-hexadecanoyl, anteiso-C17) + fa12coa,Anteiso-C17:0 CoA Anteisoheptadecanoyl-CoA → Coenzyme A + 1,2-dianteisoheptadecanoyl-sn-glycerol 3-phosphate (14-methyl-hexadecanoyl, anteiso-C17) | cytosol | 2.3.1.51 | SMU61_RS04990 or WP_002261917.1 | -
anteisoheptadecanoyl-phosphatidate cytidylyltransferase | CTP + proton + 1,2-dianteisoheptadecanoyl-sn-glycerol 3-phosphate (14-methyl-hexadecanoyl, anteiso-C17) → CDP-1,2-dianteisoheptadecanoylglycerol (14-methyl-hexadecanoyl, anteiso-C17) + Diphosphate | cytosol | 2.7.7.41 | SMU61_RS05220 or I6L88_RS00795 [WP_002263519.1] | -
anteisoheptadecanoyl-CDPdiacylglycerolsn-glycerol-3-phosphate 3-phosphatidyltransferase | CDP-1,2-dianteisoheptadecanoylglycerol (14-methyl-hexadecanoyl, anteiso-C17) + Glycerol 3-phosphate → CMP + proton + Phosphatidylglycerophosphate (14-methyl-hexadecanoyl, anteiso-C17) | cytosol | 2.7.8.5 | WP_002283221.1 or SMU61_RS04230 | -
anteisoheptadecanoyl-Phosphatidylglycerophosphate phosphohydrolase | Water + Phosphatidylglycerophosphate (14-methyl-hexadecanoyl, anteiso-C17) → Phosphatidylglycerol (14-methyl-hexadecanoyl, anteiso-C17) + hydrogenphosphate | cytosol | 3.1.3.27 | SMU61_RS01815 | -
anteisoheptadecanoyl-CDPdiacylglycerol-serine O-phosphatidyltransferase | CDP-1,2-dianteisoheptadecanoylglycerol (14-methyl-hexadecanoyl, anteiso-C17) + L-serine → CMP + proton + Phosphatidylserine (14-methyl-hexadecanoyl, anteiso-C17) | cytosol | 2.7.8.8 | - | -
anteisoheptadecanoyl-phosphatidylserine decarboxylase | proton + Phosphatidylserine (14-methyl-hexadecanoyl, anteiso-C17) → Carbon dioxide + Phosphatidylethanolamine (14-methyl-hexadecanoyl, anteiso-C17) | cytosol | 4.1.1.65 | - | -
anteisoheptadecanoyl-phosphatidic acid phosphatase | Water + 1,2-dianteisoheptadecanoyl-sn-glycerol 3-phosphate (14-methyl-hexadecanoyl, anteiso-C17) → 1,2-Dianteisoheptadecanoyl-sn-glycerol + hydrogenphosphate | cytosol | 3.1.3.4 | - | -
anteisoheptadecanoyl-UDP-glucosyltransferase (monoglucosyl) | 1,2-Dianteisoheptadecanoyl-sn-glycerol + UDPglucose ⇌ proton + Monoglucosyl-1,2 dianteisoheptadecanoylglycerol + UDP | cytosol | - | - | -
anteisoheptadecanoyl-UDP-glucosyltransferase (diglucosyl) | Monoglucosyl-1,2 dianteisoheptadecanoylglycerol + UDPglucose ⇌ Diglucosyl-1,2 dianteisoheptadecanoylglycerol + proton + UDP | cytosol | - | - | -
anteisoheptadecanoyl-Diacylglycerol kinase | 1,2-Dianteisoheptadecanoyl-sn-glycerol + ATP → ADP + proton + 1,2-dianteisoheptadecanoyl-sn-glycerol 3-phosphate (14-methyl-hexadecanoyl, anteiso-C17) | cytosol | 2.7.1.107 | SMU61_RS04120 or I6L88_RS02015 [WP_002262954.1] | -
anteisoheptadecanoyl-glycerol-3-phosphate O-acyltransferase | fa12coa,Anteiso-C17:0 CoA Anteisoheptadecanoyl-CoA + Glycerol 3-phosphate → 1-anteisoheptadecanoyl-sn-glycerol 3-phosphate (14-methyl-hexadecanoyl, anteiso-C17) + Coenzyme A | cytosol | 2.3.1.15 | WP_002268210.1 or (SMU61_RS03995 and SMU61_RS03810) | -
apolipoprotein N acyl transferase | Acetyl-CoA + Water + 2,3,4,5-Tetrahydrodipicolinate ⇌ N Acetyl L 2 amino 6 oxopimelate + Coenzyme A | cytosol | 2.3.1.- | 857134.3.1162.peg | -
diacylglycerol kinase (n-C12:0) | 1,2-Diacyl-sn-glycerol (didodecanoyl, n-C12:0) + ATP → ADP + proton + 1,2-didodecanoyl-sn-glycerol 3-phosphate | cytosol | 2.7.1.107 | I6L88_RS02015 [WP_002262954.1] or SMU61_RS04120 | -
CDP-diacylglycerol synthetase (n-C12:0) | CTP + proton + 1,2-didodecanoyl-sn-glycerol 3-phosphate → CDP-1,2-didodecanoylglycerol + Diphosphate | cytosol | 2.7.7.41 | SMU61_RS05220 or I6L88_RS00795 [WP_002263519.1] | -
Phosphatidylglycerol synthase (n-C12:0) | CDP-1,2-didodecanoylglycerol + Glycerol 3-phosphate → CMP + proton + Phosphatidylglycerophosphate (didodecanoyl, n-C12:0) | cytosol | 2.7.8.5 | WP_002283221.1 or SMU61_RS04230 | -
phosphatidylglycerol phosphate phosphatase (n-C14:0) | Water + Phosphatidylglycerophosphate (didodecanoyl, n-C12:0) → Phosphatidylglycerol (didodecanoyl, n-C12:0) + hydrogenphosphate | cytosol | 3.1.3.27 | SMU61_RS01815 | -
diacylglycerol kinase (n-C14:0) | 1,2-Diacyl-sn-glycerol (ditetradecanoyl, n-C14:0) + ATP → ADP + proton + 1,2-ditetradecanoyl-sn-glycerol 3-phosphate | cytosol | 2.7.1.107 | I6L88_RS02015 [WP_002262954.1] or SMU61_RS04120 | -
diacylglycerol kinase (n-C14:1) | 1,2-Diacyl-sn-glycerol (ditetradec-7-enoyl, n-C14:1) + ATP → ADP + proton + 1,2-ditetradec-7-enoyl-sn-glycerol 3-phosphate | cytosol | 2.7.1.107 | SMU61_RS04120 or I6L88_RS02015 [WP_002262954.1] | -
CDP-diacylglycerol synthetase (n-C14:1) | CTP + proton + 1,2-ditetradec-7-enoyl-sn-glycerol 3-phosphate → CDP-1,2-ditetradec-7-enoylglycerol + Diphosphate | cytosol | 2.7.7.41 | I6L88_RS00795 [WP_002263519.1] or SMU61_RS05220 | -
Phosphatidylglycerol synthase (n-C14:1) | CDP-1,2-ditetradec-7-enoylglycerol + Glycerol 3-phosphate → CMP + proton + Phosphatidylglycerophosphate (ditetradec-7-enoyl, n-C14:1) | cytosol | 2.7.8.5 | WP_002283221.1 or SMU61_RS04230 | -
phosphatidylglycerol phosphate phosphatase (n-C14:1) | Water + Phosphatidylglycerophosphate (ditetradec-7-enoyl, n-C14:1) → Phosphatidylglycerol (ditetradec-7-enoyl, n-C14:1) + hydrogenphosphate | cytosol | 3.1.3.27 | SMU61_RS01815 | -
diacylglycerol kinase (n-C16:0) | 1,2-Diacyl-sn-glycerol (dihexadecanoyl, n-C16:0) + ATP → ADP + proton + 1,2-dihexadecanoyl-sn-glycerol 3-phosphate | cytosol | 2.7.1.107 | SMU61_RS04120 or I6L88_RS02015 [WP_002262954.1] | -
diacylglycerol kinase (n-C16:1) | 1,2-Diacyl-sn-glycerol (dihexadec-9-enoyl, n-C16:1) + ATP → ADP + proton + 1,2-dihexadec-9-enoyl-sn-glycerol 3-phosphate | cytosol | 2.7.1.107 | SMU61_RS04120 or I6L88_RS02015 [WP_002262954.1] | -
CDP-diacylglycerol synthetase (n-C16:1) | CTP + proton + 1,2-dihexadec-9-enoyl-sn-glycerol 3-phosphate → CDP-1,2-dihexadec-9-enoylglycerol + Diphosphate | cytosol | 2.7.7.41 | I6L88_RS00795 [WP_002263519.1] or SMU61_RS05220 | -
Phosphatidylglycerol synthase (n-C16:1) | CDP-1,2-dihexadec-9-enoylglycerol + Glycerol 3-phosphate → CMP + proton + Phosphatidylglycerophosphate (dihexadec-9-enoyl, n-C16:1) | cytosol | 2.7.8.5 | SMU61_RS04230 or WP_002283221.1 | -
phosphatidylglycerol phosphate phosphatase (n-C16:1) | Water + Phosphatidylglycerophosphate (dihexadec-9-enoyl, n-C16:1) → Phosphatidylglycerol (dihexadec-9-enoyl, n-C16:1) + hydrogenphosphate | cytosol | 3.1.3.27 | SMU61_RS01815 | -
diacylglycerol kinase (n-C18:1) | 1,2-Diacyl-sn-glycerol (dioctadec-11-enoyl, n-C18:1) + ATP → ADP + proton + 1,2-dioctadec-11-enoyl-sn-glycerol 3-phosphate | cytosol | 2.7.1.107 | SMU61_RS04120 or I6L88_RS02015 [WP_002262954.1] | -
CDP-diacylglycerol synthetase (n-C18:1) | CTP + proton + 1,2-dioctadec-11-enoyl-sn-glycerol 3-phosphate → CDP-1,2-dioctadec-11-enoylglycerol + Diphosphate | cytosol | 2.7.7.41 | SMU61_RS05220 or I6L88_RS00795 [WP_002263519.1] | -
Phosphatidylglycerol synthase (n-C18:1) | CDP-1,2-dioctadec-11-enoylglycerol + Glycerol 3-phosphate → CMP + proton + Phosphatidylglycerophosphate (dioctadec-11-enoyl, n-C18:1) | cytosol | 2.7.8.5 | SMU61_RS04230 or WP_002283221.1 | -
phosphatidylglycerol phosphate phosphatase (n-C18:1) | Water + Phosphatidylglycerophosphate (dioctadec-11-enoyl, n-C18:1) → Phosphatidylglycerol (dioctadec-11-enoyl, n-C18:1) + hydrogenphosphate | cytosol | 3.1.3.27 | SMU61_RS01815 | -
Ethanolamine-Phosphate Cytidylyltransferase | (2-Aminoethyl)phosphonate + CTP + proton → CMP-2-aminoethylphosphonate + Diphosphate | cytosol | 2.7.7.14 | SMU61_RS05160 | -
Glycerophosphodiester Phosphodiesterase (Glycerophosphocholine) | sn-Glycero-3-phosphocholine + Water → Choline + Glycerol 3-phosphate + proton | cytosol | 3.1.4.2, 3.1.4.46 | I6L88_RS05545 [WP_002270056.1] or SMU61_RS01015 or SMU61_RS04635 | -
Choline dehydrogenase (NADP) | Choline + Nicotinamide adenine dinucleotide phosphate ⇌ betaine aldehyde + proton + Nicotinamide adenine dinucleotide phosphate - reduced | cytosol | - | SMU61_RS01280 or SMU61_RS00875 | -
Choline Kinase | ATP + Choline → ADP + choline phosphate(1-) + proton | cytosol | 2.7.1.32 | WP_002265109.1 or SMU61_RS01400 | -
glycerol-3-phosphate acyltransferase (C12:0) | Dodecanoyl-ACP (n-C12:0ACP) + Glycerol 3-phosphate → 1-acyl-sn-glycerol 3-phosphate(2-) + acyl carrier protein | cytosol | 2.3.1.15 | WP_002268210.1 or (SMU61_RS03995 and SMU61_RS03810) | -
1-tetradecanoyl-sn-glycerol 3-phosphate O-acyltransferase (n-C12:0) | 1-acyl-sn-glycerol 3-phosphate(2-) + Dodecanoyl-ACP (n-C12:0ACP) → acyl carrier protein + 1,2-didodecanoyl-sn-glycerol 3-phosphate | cytosol | 2.3.1.51 | SMU61_RS04990 or WP_002261917.1 | -
glycerol-3-phosphate acyltransferase (C14:0) | Glycerol 3-phosphate + Myristoyl-ACP (n-C14:0ACP) → 1-tetradecanoyl-sn-glycerol 3-phosphate + acyl carrier protein | cytosol | 2.3.1.15 | WP_002268210.1 or (SMU61_RS03810 and SMU61_RS03995) | -
1-tetradecanoyl-sn-glycerol 3-phosphate O-acyltransferase (n-C14:0) | 1-tetradecanoyl-sn-glycerol 3-phosphate + Myristoyl-ACP (n-C14:0ACP) → acyl carrier protein + 1,2-ditetradecanoyl-sn-glycerol 3-phosphate | cytosol | 2.3.1.51 | SMU61_RS04990 or WP_002261917.1 | -
glycerol-3-phosphate acyltransferase (C14:1) | Glycerol 3-phosphate + cis-tetradec-7-enoyl-[acyl-carrier protein] (n-C14:1) → 1-tetradec-7-enoyl-sn-glycerol 3-phosphate + acyl carrier protein | cytosol | 2.3.1.15 | WP_002268210.1 or (SMU61_RS03810 and SMU61_RS03995) | -
1-tetradec-7-enoyl-sn-glycerol 3-phosphate O-acyltransferase (n-C14:1) | 1-tetradec-7-enoyl-sn-glycerol 3-phosphate + cis-tetradec-7-enoyl-[acyl-carrier protein] (n-C14:1) → acyl carrier protein + 1,2-ditetradec-7-enoyl-sn-glycerol 3-phosphate | cytosol | 2.3.1.51 | SMU61_RS04990 or WP_002261917.1 | -
glycerol-3-phosphate acyltransferase (C16:0) | Glycerol 3-phosphate + Palmitoyl-ACP (n-C16:0ACP) → 1-hexadecanoyl-sn-glycerol 3-phosphate + acyl carrier protein | cytosol | 2.3.1.15 | WP_002268210.1 or (SMU61_RS03810 and SMU61_RS03995) | -
1-hexadecanoyl-sn-glycerol 3-phosphate O-acyltransferase (n-C16:0) | 1-hexadecanoyl-sn-glycerol 3-phosphate + Palmitoyl-ACP (n-C16:0ACP) → acyl carrier protein + 1,2-dihexadecanoyl-sn-glycerol 3-phosphate | cytosol | 2.3.1.51 | WP_002261917.1 or SMU61_RS04990 | -
glycerol-3-phosphate acyltransferase (C16:1) | Glycerol 3-phosphate + cis-hexadec-9-enoyl-[acyl-carrier protein] (n-C16:1) → 1-hexadec-9-enoyl-sn-glycerol 3-phosphate + acyl carrier protein | cytosol | 2.3.1.15 | WP_002268210.1 or (SMU61_RS03995 and SMU61_RS03810) | -
1-hexadec-7-enoyl-sn-glycerol 3-phosphate O-acyltransferase (n-C16:1) | 1-hexadec-9-enoyl-sn-glycerol 3-phosphate + cis-hexadec-9-enoyl-[acyl-carrier protein] (n-C16:1) → acyl carrier protein + 1,2-dihexadec-9-enoyl-sn-glycerol 3-phosphate | cytosol | 2.3.1.51 | WP_002261917.1 or SMU61_RS04990 | -
glycerol-3-phosphate acyltransferase (C18:0) | Glycerol 3-phosphate + Octadecanoyl-ACP (n-C18:0ACP) → 1-octadecanoyl-sn-glycerol 3-phosphate + acyl carrier protein | cytosol | 2.3.1.15 | WP_002268210.1 or (SMU61_RS03810 and SMU61_RS03995) | -
1-octadecanoyl-sn-glycerol 3-phosphate O-acyltransferase (n-C18:0) | 1-octadecanoyl-sn-glycerol 3-phosphate + Octadecanoyl-ACP (n-C18:0ACP) → acyl carrier protein + 1,2-dioctadecanoyl-sn-glycerol 3-phosphate | cytosol | 2.3.1.51 | SMU61_RS04990 or WP_002261917.1 | -
glycerol-3-phosphate acyltransferase (C18:1) | Glycerol 3-phosphate + cis-octadec-11-enoyl-[acyl-carrier protein] (n-C18:1) → 1-octadec-11-enoyl-sn-glycerol 3-phosphate + acyl carrier protein | cytosol | 2.3.1.15 | WP_002268210.1 or (SMU61_RS03810 and SMU61_RS03995) | -
1-octadec-7-enoyl-sn-glycerol 3-phosphate O-acyltransferase (n-C18:1) | 1-octadec-11-enoyl-sn-glycerol 3-phosphate + cis-octadec-11-enoyl-[acyl-carrier protein] (n-C18:1) → acyl carrier protein + 1,2-dioctadec-11-enoyl-sn-glycerol 3-phosphate | cytosol | 2.3.1.51 | WP_002261917.1 or SMU61_RS04990 | -
glycerol-3-phosphate cytidylyltransferase | CTP + Glycerol 3-phosphate + proton → CDPglycerol + Diphosphate | cytosol | 2.7.7.39 | - | -
Glycerol-3-Phosphate Dehydrogenase (NAD) | Glycerol 3-phosphate + Nicotinamide adenine dinucleotide ⇌ Dihydroxyacetone phosphate + proton + Nicotinamide adenine dinucleotide - reduced | cytosol | 1.1.1.94 | SMU61_RS03750 or SMU61_RS03750 | -
Alkaline Phosphatase | Dihydroxyacetone phosphate + Water → glycerone + hydrogenphosphate | cytosol | 3.1.3.1 | I6L88_RS05345 [WP_002267402.1] | -
Acyl-CoA:glycerone-phosphate O-acyltransferase | Acyl coenzyme A + Dihydroxyacetone phosphate ⇌ 1-acylglycerone 3-phosphate(2-) + Coenzyme A + proton | cytosol | - | SMU61_RS07340 or WP_002265202.1 | -
glycerol-3-phosphate dehydrogenase (NADP) | Glycerol 3-phosphate + Nicotinamide adenine dinucleotide phosphate → Dihydroxyacetone phosphate + proton + Nicotinamide adenine dinucleotide phosphate - reduced | cytosol | 1.1.1.94 | SMU61_RS03750 or SMU61_RS03750 | -
Glycerophosphodiester phosphodiesterase (Glycerophosphoethanolamine) | sn-Glycero-3-phosphoethanolamine + Water → Ethanolamine + Glycerol 3-phosphate + proton | cytosol | 3.1.4.46 | SMU61_RS01015 or I6L88_RS05545 [WP_002270056.1] or SMU61_RS04635 | -
Glycerophosphodiester phosphodiesterase (Glycerophosphoglycerol) | Glycerophosphoglycerol + Water → Glycerol 3-phosphate + Glycerol + proton | cytosol | 3.1.4.46 | SMU61_RS04635 or SMU61_RS01015 or I6L88_RS05545 [WP_002270056.1] | -
anteisopentadecanoyl-Diacylglycerol kinase | 1,2-Dianteisopentadecanoyl-sn-glycerol + ATP → ADP + proton + 1,2-dianteisopentadecanoyl-sn-glycerol 3-phosphate (12-methyl-tetradecanoyl, anteiso-C15) | cytosol | 2.7.1.107 | SMU61_RS04120 or I6L88_RS02015 [WP_002262954.1] | -
isohexadecanoyl-Diacylglycerol kinase | 1,2-Diisohexadecanoyl-sn-glycerol + ATP → ADP + proton + 1,2-diisohexadecanoyl-sn-glycerol 3-phosphate (14-methyl-pentadecanoyl, iso-C16) | cytosol | 2.7.1.107 | SMU61_RS04120 or I6L88_RS02015 [WP_002262954.1] | -
isopentadecanoyl-Diacylglycerol kinase | 1,2-Diisopentadecanoyl-sn-glycerol + ATP → ADP + proton + 1,2-diisopentadecanoyl-sn-glycerol 3-phosphate (13-methyl-tetradecanoyl, iso-C15) | cytosol | 2.7.1.107 | I6L88_RS02015 [WP_002262954.1] or SMU61_RS04120 | -
isotetradecanoyl-Diacylglycerol kinase | 1,2-Diisotetradecanoyl-sn-glycerol + ATP → ADP + proton + 1,2-diisotetradecanoyl-sn-glycerol 3-phosphate (12-methyl-tridecanoyl, iso-C14) | cytosol | 2.7.1.107 | I6L88_RS02015 [WP_002262954.1] or SMU61_RS04120 | -
Lysolecithin 2,3-acylmutase | 2-Acyl-Sn-Glycero-3-Phosphocholine ⇌ lysophosphatidylcholine | cytosol | - | glmM [WP_002267731.1] or SMU61_RS01200 | -
Phosphoethanolamine Cytidyltransferase | CTP + O-phosphonatoethanaminium(1-) + proton → CDP-ethanolamine(1-) + Diphosphate | cytosol | 2.7.7.14 | SMU61_RS05160 | -
Alkyl Acylglycerol Phosphoethanolamine Transferase | 1-alkyl 2-acylglycerol + CDP-ethanolamine(1-) + proton → 1-alkyl 2-acylglycerol 3-phosphoethanolamine + CMP + Water | cytosol | - | WP_002277953.1 or SMU61_RS05745 | -

Genes: SMU61_RS03185, SMU61_RS06810, SMU61_RS03180, SMU61_RS03095, WP_002277716.1, WP_002261917.1, SMU61_RS04990, WP_002277953.1, SMU61_RS05745, I6L88_RS05345, 857134.3.1162.peg, SMU61_RS01280, SMU61_RS00875, WP_002265109.1, SMU61_RS01400, SMU61_RS05875, I6L88_RS02015, SMU61_RS04120, SMU61_RS05220, I6L88_RS00795, SMU61_RS05160, WP_002268210.1, SMU61_RS03995, SMU61_RS03810, SMU61_RS03750, I6L88_RS06615, SMU61_RS00460, WP_002283356.1, SMU61_RS09135, I6L88_RS05545, SMU61_RS01015, SMU61_RS04635, SMU61_RS07340, WP_002265202.1, glmM, SMU61_RS01200, SMU61_RS01815, WP_002283221.1, SMU61_RS04230

Subsystem: Glycerophospholipid metabolism